Transport, extracellular in Streptococcus agalactiae GB00919 (part 3 of 3)
Subsystem of AGORA2 Streptococcus agalactiae GB00919, a genome-scale metabolic model of Streptococcus agalactiae GB00919, version 2.01. It holds 458 reactions and 128 genes.

- H+ [extracellular space] + Sodium [cytosol] <=> H+ [cytosol] + Sodium [extracellular space]. Sodium Proton Antiporter (H:Na Is 1:1), encoded by (SAG0358_RS0104905 or SAG0358_RS0104110) or ((SAG0358_RS0104110 or SAG0358_RS0104905) and unknown gene). MetaNetX MNXR101803.
- Ammonium [extracellular space] <=> Ammonium [cytosol]. Transport of Ammonium ion (EC 3.2.1.18), no gene assigned. MetaNetX MNXR82602.
- H+ [extracellular space] + Nisoldipine (M5) Glucuronide [extracellular space] => H+ [cytosol] + Nisoldipine (M5) Glucuronide [cytosol]. Glucuronate transport in via proton symport Nisoldipine (M5) Glucuronide, no gene assigned.
- Nisoldipine (M5) [cytosol] => Nisoldipine (M5) [extracellular space]. beta-glucuronidase reaction product export Nisoldipine (M5), no gene assigned.
- H+ [extracellular space] + Norverapamil Glucuronide [extracellular space] => H+ [cytosol] + Norverapamil Glucuronide [cytosol]. Glucuronate transport in via proton symport Norverapamil Glucuronide, no gene assigned.
- Norverapamil [cytosol] => Norverapamil [extracellular space]. beta-glucuronidase reaction product export Norverapamil, no gene assigned.
- N-Hydroxylated Phenacetin Glucuronide [extracellular space] + H+ [extracellular space] => N-Hydroxylated Phenacetin Glucuronide [cytosol] + H+ [cytosol]. Glucuronate transport in via proton symport N-Hydroxylated Phenacetin Glucuronide, no gene assigned.
- N-Hydroxylated Phenacetin [cytosol] => N-Hydroxylated Phenacetin [extracellular space]. beta-glucuronidase reaction product export N-Hydroxylated Phenacetin, no gene assigned.
- O2 [extracellular space] => O2 [cytosol]. O2 transport in via diffusion, no gene assigned.
- H+ [extracellular space] + O-Desmethylepigalantamine Glucuronide [extracellular space] => H+ [cytosol] + O-Desmethylepigalantamine Glucuronide [cytosol]. Glucuronate transport in via proton symport O-Desmethylepigalantamine Glucuronide, no gene assigned.
- O-Desmethylepigalantamine [cytosol] => O-Desmethylepigalantamine [extracellular space]. beta-glucuronidase reaction product export O-Desmethylepigalantamine, no gene assigned.
- H+ [extracellular space] + O-Desmethylgalantamine Glucuronide [extracellular space] => H+ [cytosol] + O-Desmethylgalantamine Glucuronide [cytosol]. Glucuronate transport in via proton symport O-Desmethylgalantamine Glucuronide, no gene assigned.
- O-Desmethylgalantamine [cytosol] => O-Desmethylgalantamine [extracellular space]. beta-glucuronidase reaction product export O-Desmethylgalantamine, no gene assigned.
- H+ [extracellular space] + Etravarine Monohydroxylated Glucuronide (M7) [extracellular space] => H+ [cytosol] + Etravarine Monohydroxylated Glucuronide (M7) [cytosol]. Glucuronate transport in via proton symport Etravarine Monohydroxylated Glucuronide (M7), no gene assigned.
- Etravarine Monohydroxylated (M1, M2, M3) [cytosol] => Etravarine Monohydroxylated (M1, M2, M3) [extracellular space]. beta-glucuronidase reaction product export Etravarine Monohydroxylated (M1  M2  M3), no gene assigned.
- H+ [extracellular space] + Phenobarbital O-Glucuronide [extracellular space] => H+ [cytosol] + Phenobarbital O-Glucuronide [cytosol]. Glucuronate transport in via proton symport Phenobarbital O-Glucuronide, no gene assigned.
- P-Hydroxyphenobarbital [cytosol] => P-Hydroxyphenobarbital [extracellular space]. beta-glucuronidase reaction product export P-Hydroxyphenobarbital, no gene assigned.
- H+ [extracellular space] + L-phenylalanine [extracellular space] <=> H+ [cytosol] + L-phenylalanine [cytosol]. L-phenylalanine reversible transport via proton symport, no gene assigned. MetaNetX MNXR29122.
- H+ [extracellular space] + 3-(3-Hydroxyphenyl)Propionate Glucuronide [extracellular space] => H+ [cytosol] + 3-(3-Hydroxyphenyl)Propionate Glucuronide [cytosol]. Glucuronate transport in via proton symport 3-(3-Hydroxyphenyl)Propionate Glucuronide, no gene assigned.
- p-hydroxyphenylpropionic acid [cytosol] => p-hydroxyphenylpropionic acid [extracellular space]. beta-glucuronidase reaction product export 3-(3-hydroxyphenyl)propionate, no gene assigned.
- H+ [extracellular space] + Phenacetin Glucuronide [extracellular space] => H+ [cytosol] + Phenacetin Glucuronide [cytosol]. Glucuronate transport in via proton symport Phenacetin Glucuronide, no gene assigned.
- ATP [cytosol] + H2O [cytosol] + phosphate [extracellular space] => ADP [cytosol] + H+ [cytosol] + 2 phosphate [cytosol]. phosphate transport via ABC system (EC 3.6.3.27), encoded by (SAG0358_RS0103760 or SAG0358_RS0103520) and (SAG0358_RS0103525 or SAG0358_RS0103765 or SAG0358_RS0103530) and (SAG0358_RS0103755 or SAG0358_RS0103515) and (SAG0358_RS0103750 or SAG0358_RS0103510). MetaNetX MNXR4293.
- ATP [cytosol] + H2O [cytosol] + (R)-Pantothenate [extracellular space] => ADP [cytosol] + H+ [cytosol] + phosphate [cytosol] + (R)-Pantothenate [cytosol]. Pantothenate transport via ECF transporter, no gene assigned.
- H+ [extracellular space] + Probenecid Acyl Beta-D-Glucuronide [extracellular space] => H+ [cytosol] + Probenecid Acyl Beta-D-Glucuronide [cytosol]. Glucuronate transport in via proton symport Probenecid Acyl Beta-D-Glucuronide, no gene assigned.
- Probenecid [cytosol] => Probenecid [extracellular space]. beta-glucuronidase reaction product export Probenecid, no gene assigned.
- H+ [extracellular space] + Prontosil Glucuronide [extracellular space] => H+ [cytosol] + Prontosil Glucuronide [cytosol]. Glucuronate transport in via proton symport Prontosil Glucuronide, no gene assigned.
- Prontosil [cytosol] => Prontosil [extracellular space]. beta-glucuronidase reaction product export Prontosil, no gene assigned.
- H+ [extracellular space] + Propranolol Glucuronide [extracellular space] => H+ [cytosol] + Propranolol Glucuronide [cytosol]. Glucuronate transport in via proton symport Propranolol Glucuronide, no gene assigned.
- Propranolol [cytosol] => Propranolol [extracellular space]. beta-glucuronidase reaction product export Propranolol, no gene assigned.
- ATP [cytosol] + H2O [cytosol] + L-proline [extracellular space] => ADP [cytosol] + H+ [cytosol] + phosphate [cytosol] + L-proline [cytosol]. L-proline transport via ABC system, encoded by SAG0358_RS0107400 or SAG0358_RS0107405. MetaNetX MNXR4453.
- H+ [extracellular space] + Paroxetine Mii Glucuronide [extracellular space] => H+ [cytosol] + Paroxetine Mii Glucuronide [cytosol]. Glucuronate transport in via proton symport Paroxetine Mii Glucuronide, no gene assigned.
- Paroxetine Mii [cytosol] => Paroxetine Mii [extracellular space]. beta-glucuronidase reaction product export Paroxetine Mii, no gene assigned.
- H+ [extracellular space] + Paroxetine Mi Glucuronide [extracellular space] => H+ [cytosol] + Paroxetine Mi Glucuronide [cytosol]. Glucuronate transport in via proton symport Paroxetine Mi Glucuronide, no gene assigned.
- Paroxetine Mi [cytosol] => Paroxetine Mi [extracellular space]. beta-glucuronidase reaction product export Paroxetine Mi, no gene assigned.
- ATP [cytosol] + H2O [cytosol] + Putrescine [extracellular space] => ADP [cytosol] + H+ [cytosol] + phosphate [cytosol] + Putrescine [cytosol]. Putrescine-ABC transport (EC 3.6.3.31), encoded by unknown genes and SAG0358_RS0111625 and unknown gene and SAG0358_RS0111635 and SAG0358_RS0111640 and SAG0358_RS0111630. MetaNetX MNXR29076.
- H+ [extracellular space] + pitavastatin-glucuronide [extracellular space] => H+ [cytosol] + pitavastatin-glucuronide [cytosol]. Glucuronate transport in via proton symport pitavastatin-glucuronide, no gene assigned.
- pitavastatin [cytosol] => pitavastatin [extracellular space]. beta-glucuronidase reaction product export pitavastatin, no gene assigned.
- H+ [extracellular space] + pravastatin glucuronide [extracellular space] => H+ [cytosol] + pravastatin glucuronide [cytosol]. Glucuronate transport in via proton symport pravastatin glucuronide, no gene assigned.
- pravastatin [cytosol] => pravastatin [extracellular space]. beta-glucuronidase reaction product export pravastatin, no gene assigned.
- ATP [cytosol] + H2O [cytosol] + Ubiquinone-8 [extracellular space] => ADP [cytosol] + H+ [cytosol] + phosphate [cytosol] + Ubiquinone-8 [cytosol]. Ubiquinone-8 uptake via ABC transporter, no gene assigned.
- H+ [extracellular space] + Lactam N-Glucuronide Of R406 [extracellular space] => H+ [cytosol] + Lactam N-Glucuronide Of R406 [cytosol]. Glucuronate transport in via proton symport Lactam N-Glucuronide Of R406, no gene assigned.
- R406 [cytosol] => R406 [extracellular space]. beta-glucuronidase reaction product export R406, no gene assigned.
- H+ [extracellular space] + Glucuronide R529 [extracellular space] => H+ [cytosol] + Glucuronide R529 [cytosol]. Glucuronate transport in via proton symport Glucuronide R529, no gene assigned.
- R529 [cytosol] => R529 [extracellular space]. beta-glucuronidase reaction product export R529, no gene assigned.
- Regorafenib [cytosol] => Regorafenib [extracellular space]. beta-glucuronidase reaction product export regorafenib, no gene assigned.
- H+ [extracellular space] + Repaglinide Acyl-Beta-D-Glucuronide [extracellular space] => H+ [cytosol] + Repaglinide Acyl-Beta-D-Glucuronide [cytosol]. Glucuronate transport in via proton symport Repaglinide Acyl-Beta-D-Glucuronide, no gene assigned.
- Repaglinide [cytosol] => Repaglinide [extracellular space]. beta-glucuronidase reaction product export Repaglinide, no gene assigned.
- H+ [extracellular space] + Riboflavin [extracellular space] <=> H+ [cytosol] + Riboflavin [cytosol]. riboflavin transport in via proton symport reversible, encoded by SAG0358_RS0108275. MetaNetX MNXR4624.
- H+ [extracellular space] + SKF 104557 Carbamyl Glucuronide [extracellular space] => H+ [cytosol] + SKF 104557 Carbamyl Glucuronide [cytosol]. Glucuronate transport in via proton symport SKF 104557 Carbamyl Glucuronide, no gene assigned.
- SKF 104557 (N-Despropyl Ropinirole) [cytosol] => SKF 104557 (N-Despropyl Ropinirole) [extracellular space]. beta-glucuronidase reaction product export SKF 104557  (N-Despropyl Ropinirole), no gene assigned.
- H+ [extracellular space] + SKF 96990 Glucuronide [extracellular space] => H+ [cytosol] + SKF 96990 Glucuronide [cytosol]. Glucuronate transport in via proton symport SKF 96990 Glucuronide, no gene assigned.
- SKF 96990 [cytosol] => SKF 96990 [extracellular space]. beta-glucuronidase reaction product export SKF 96990, no gene assigned.
- H+ [extracellular space] + SKF 89124 Glucuronide [extracellular space] => H+ [cytosol] + SKF 89124 Glucuronide [cytosol]. Glucuronate transport in via proton symport SKF 89124 Glucuronide, no gene assigned.
- Hydroxy Ropinirole [cytosol] => Hydroxy Ropinirole [extracellular space]. beta-glucuronidase reaction product export Hydroxy Ropinirole, no gene assigned.
- H+ [extracellular space] + rosuvastatin-glucuronide [extracellular space] => H+ [cytosol] + rosuvastatin-glucuronide [cytosol]. Glucuronate transport in via proton symport rosuvastatin-glucuronide, no gene assigned.
- rosuvastatin [cytosol] => rosuvastatin [extracellular space]. beta-glucuronidase reaction product export rosuvastatin, no gene assigned.
- R-6-Hydroxywarfarin Glucuronate [extracellular space] + H+ [extracellular space] => R-6-Hydroxywarfarin Glucuronate [cytosol] + H+ [cytosol]. Glucuronate transport in via proton symport R-6-Hydroxywarfarin Glucuronate, no gene assigned.
- R-6-Hydroxywarfarin [cytosol] => R-6-Hydroxywarfarin [extracellular space]. beta-glucuronidase reaction product export R-6-Hydroxywarfarin, no gene assigned.
- R-7-Hydroxy Warfarin Glucuronate [extracellular space] + H+ [extracellular space] => R-7-Hydroxy Warfarin Glucuronate [cytosol] + H+ [cytosol]. Glucuronate transport in via proton symport R-7-Hydroxy Warfarin Glucuronate, no gene assigned.
- R-7-Hydroxywarfarin [cytosol] => R-7-Hydroxywarfarin [extracellular space]. beta-glucuronidase reaction product export R-7-Hydroxywarfarin, no gene assigned.
- R-8-Hydroxywarfarin Glucuronate [extracellular space] + H+ [extracellular space] => R-8-Hydroxywarfarin Glucuronate [cytosol] + H+ [cytosol]. Glucuronate transport in via proton symport R-8-Hydroxywarfarin Glucuronate, no gene assigned.
- R-8-Hydroxywarfarin [cytosol] => R-8-Hydroxywarfarin [extracellular space]. beta-glucuronidase reaction product export R-8-Hydroxywarfarin, no gene assigned.
- Phosphoenolpyruvate [cytosol] + Salicin [extracellular space] => Pyruvate [cytosol] + Salicin 6-phosphate [cytosol]. salicin transport via PEP:Pyr PTS, encoded by SAG0358_RS0105470 and (SAG0358_RS0100965 or SAG0358_RS0110800) and (SAG0358_RS0100965 or SAG0358_RS0110800) and unknown gene and (SAG0358_RS0100965 or SAG0358_RS0110800). MetaNetX MNXR55898.
- Phosphoenolpyruvate [cytosol] + D-glucitol [extracellular space] => Pyruvate [cytosol] + D-Sorbitol 6-phosphate [cytosol]. D sorbitol transport via PEPPyr PTS, encoded by unknown genes and SAG0358_RS0105470. MetaNetX MNXR4785.
- Sb-611855 (Intermediate Of M3) [cytosol] => Sb-611855 (Intermediate Of M3) [extracellular space]. beta-glucuronidase reaction product export Sb-611855 (Intermediate Of M3), no gene assigned.
- Sb_Y (Intermediate Of M4) [cytosol] => Sb_Y (Intermediate Of M4) [extracellular space]. beta-glucuronidase reaction product export Sb_Y (Intermediate Of M4), no gene assigned.
- H+ [extracellular space] + SCH 488128 [extracellular space] => H+ [cytosol] + SCH 488128 [cytosol]. Glucuronate transport in via proton symport SCH 488128, no gene assigned.
- H+ [extracellular space] + SCH 57871 Glucuronide [extracellular space] => H+ [cytosol] + SCH 57871 Glucuronide [cytosol]. Glucuronate transport in via proton symport SCH 57871 Glucuronide, no gene assigned.
- SCH 57871 [cytosol] => SCH 57871 [extracellular space]. beta-glucuronidase reaction product export SCH 57871, no gene assigned.
- H+ [extracellular space] + L-serine [extracellular space] <=> H+ [cytosol] + L-serine [cytosol]. L-serine reversible transport via proton symport, no gene assigned. MetaNetX MNXR104352.
- H+ [extracellular space] + Nw 1689 Acyl Glucuronide [extracellular space] => H+ [cytosol] + Nw 1689 Acyl Glucuronide [cytosol]. Glucuronate transport in via proton symport Nw 1689 Acyl Glucuronide, no gene assigned.
- Nw 1689 (N-Dealkylated Safinamide) [cytosol] => Nw 1689 (N-Dealkylated Safinamide) [extracellular space]. beta-glucuronidase reaction product export Nw 1689 (N-Dealkylated Safinamide), no gene assigned.
- H+ [extracellular space] + Sulfathiazole Glucuronide [extracellular space] => H+ [cytosol] + Sulfathiazole Glucuronide [cytosol]. Glucuronate transport in via proton symport Sulfathiazole Glucuronide, no gene assigned.
- Sulfathiazole [cytosol] => Sulfathiazole [extracellular space]. beta-glucuronidase reaction product export Sulfathiazole, no gene assigned.
- H+ [extracellular space] + simvastatin-acyl-glucuronide [extracellular space] => H+ [cytosol] + simvastatin-acyl-glucuronide [cytosol]. Glucuronate transport in via proton symport simvastatin-acyl-glucuronide, no gene assigned.
- H+ [extracellular space] + 2-Sulfamoylacetylphenol Glucuronide [extracellular space] => H+ [cytosol] + 2-Sulfamoylacetylphenol Glucuronide [cytosol]. Glucuronate transport in via proton symport 2-Sulfamoylacetylphenol Glucuronide, no gene assigned.
- 2-Sulfamoylacetylphenol [cytosol] => 2-Sulfamoylacetylphenol [extracellular space]. beta-glucuronidase reaction product export 2-Sulfamoylacetylphenol, no gene assigned.
- simvastatin dihydroxy acid form [cytosol] => simvastatin dihydroxy acid form [extracellular space]. beta-glucuronidase reaction product export simvastatin dihydroxy acid form, no gene assigned.
- H+ [extracellular space] + SN38 glucuronide [extracellular space] => H+ [cytosol] + SN38 glucuronide [cytosol]. Glucuronate transport in via proton symport SN38 glucuronide, no gene assigned.
- SN-38 [cytosol] => SN-38 [extracellular space]. beta-glucuronidase reaction product export SN-38 (active metabolite of irinotecan), no gene assigned.
- H+ [extracellular space] + sulfate [extracellular space] <=> H+ [cytosol] + sulfate [cytosol]. sulfate transport in via proton symport, no gene assigned. MetaNetX MNXR4870.
- ATP [cytosol] + H2O [cytosol] + Spermidine [extracellular space] => ADP [cytosol] + H+ [cytosol] + phosphate [cytosol] + Spermidine [cytosol]. spermidine transport via ABC system (EC 3.6.3.31), encoded by unknown gene and SAG0358_RS0111635 and SAG0358_RS0111625 and unknown genes and SAG0358_RS0111630 and SAG0358_RS0111640. MetaNetX MNXR29075.
- H+ [extracellular space] + Sulfinpyrazone Glucuronide [extracellular space] => H+ [cytosol] + Sulfinpyrazone Glucuronide [cytosol]. Glucuronate transport in via proton symport Sulfinpyrazone Glucuronide, no gene assigned.
- H+ [extracellular space] + Sulfinpyrazone Sulfone Glucuronide [extracellular space] => H+ [cytosol] + Sulfinpyrazone Sulfone Glucuronide [cytosol]. Glucuronate transport in via proton symport Sulfinpyrazone Sulfone Glucuronide, no gene assigned.
- Sulfinpyrazone Sulfone [cytosol] => Sulfinpyrazone Sulfone [extracellular space]. beta-glucuronidase reaction product export Sulfinpyrazone Sulfone, no gene assigned.
- Sulfinpyrazone [cytosol] => Sulfinpyrazone [extracellular space]. beta-glucuronidase reaction product export Sulfinpyrazone, no gene assigned.
- H+ [extracellular space] + Sitagliptin M3 (Ether Glucuronide Conjugate Of A Hydroxylated Derivative) [extracellular space] => H+ [cytosol] + Sitagliptin M3 (Ether Glucuronide Conjugate Of A Hydroxylated Derivative) [cytosol]. Glucuronate transport in via proton symport Sitagliptin M3 (Ether Glucuronide Conjugate Of A Hydroxylated Derivative), no gene assigned.
- H+ [extracellular space] + Sitagliptin M4 (N-Carbomyl Glucuronide Conjugate) [extracellular space] => H+ [cytosol] + Sitagliptin M4 (N-Carbomyl Glucuronide Conjugate) [cytosol]. Glucuronate transport in via proton symport Sitagliptin M4 (N-Carbomyl Glucuronide Conjugate), no gene assigned.
- Sitagliptin [cytosol] => Sitagliptin [extracellular space]. beta-glucuronidase reaction product export Sitagliptin, no gene assigned.
- Succinate [cytosol] <=> Succinate [extracellular space]. Succinate transport via diffusion, no gene assigned.
- Phosphoenolpyruvate [cytosol] + Sucrose [extracellular space] => Pyruvate [cytosol] + Sucrose 6-phosphate [cytosol]. sucrose transport via PEP:Pyr PTS (EC 2.7.1.69), encoded by SAG0358_RS0109540 and unknown gene and SAG0358_RS0109540 and SAG0358_RS0105470. MetaNetX MNXR4963.
- S-4-Hydroxywarfarin Glucuronate [extracellular space] + H+ [extracellular space] => S-4-Hydroxywarfarin Glucuronate [cytosol] + H+ [cytosol]. Glucuronate transport in via proton symport S-4-Hydroxywarfarin Glucuronate, no gene assigned.
- S-4-Hydroxywarfarin [cytosol] => S-4-Hydroxywarfarin [extracellular space]. beta-glucuronidase reaction product export S-4-Hydroxywarfarin, no gene assigned.
- S-6-Hydroxywarfarin Glucuronate [extracellular space] + H+ [extracellular space] => S-6-Hydroxywarfarin Glucuronate [cytosol] + H+ [cytosol]. Glucuronate transport in via proton symport S-6-Hydroxywarfarin Glucuronate, no gene assigned.
- S-6-Hydroxywarfarin [cytosol] => S-6-Hydroxywarfarin [extracellular space]. beta-glucuronidase reaction product export S-6-Hydroxywarfarin, no gene assigned.
- H+ [extracellular space] + N-(2-Methyl-3-Chlorophenyl)-Anthranilic Acid [extracellular space] => H+ [cytosol] + N-(2-Methyl-3-Chlorophenyl)-Anthranilic Acid [cytosol]. Glucuronate transport in via proton symport N-(2-Methyl-3-Chlorophenyl)-Anthranilic Acid, no gene assigned.
- H+ [extracellular space] + Troglitazone Glucuronide [extracellular space] => H+ [cytosol] + Troglitazone Glucuronide [cytosol]. Glucuronate transport in via proton symport Troglitazone Glucuronide, no gene assigned.
- Troglitazone [cytosol] => Troglitazone [extracellular space]. beta-glucuronidase reaction product export Troglitazone, no gene assigned.
- ATP [cytosol] + H2O [cytosol] + Thiamin [extracellular space] => ADP [cytosol] + H+ [cytosol] + phosphate [cytosol] + Thiamin [cytosol]. thiamine transport via ABC system, encoded by 1154949.3.1072.peg. MetaNetX MNXR5051.
- H+ [extracellular space] + L-threonine [extracellular space] <=> H+ [cytosol] + L-threonine [cytosol]. L-threonine reversible transport via proton symport, no gene assigned. MetaNetX MNXR5067.
- thiomethyl-sulphoxide-conjugate-acetaminophen [cytosol] => thiomethyl-sulphoxide-conjugate-acetaminophen [extracellular space]. beta-glucuronidase reaction product export thiomethyl-sulphoxide-conjugate-acetaminophen, no gene assigned.
- Tolfenamic Acid 1A [cytosol] => Tolfenamic Acid 1A [extracellular space]. beta-glucuronidase reaction product export Tolfenamic Acid 1A, no gene assigned.
- Tolfenamic Acid 1B [cytosol] => Tolfenamic Acid 1B [extracellular space]. beta-glucuronidase reaction product export Tolfenamic Acid 1B, no gene assigned.
- Tolfenamic Acid 1X [cytosol] => Tolfenamic Acid 1X [extracellular space]. beta-glucuronidase reaction product export Tolfenamic Acid 1X, no gene assigned.
- Tolfenamic Acid 2A [cytosol] => Tolfenamic Acid 2A [extracellular space]. beta-glucuronidase reaction product export Tolfenamic Acid 2A, no gene assigned.
- Tolfenamic Acid 2 [cytosol] => Tolfenamic Acid 2 [extracellular space]. beta-glucuronidase reaction product export Tolfenamic Acid 2, no gene assigned.
- Tolfenamic Acid 3 [cytosol] => Tolfenamic Acid 3 [extracellular space]. beta-glucuronidase reaction product export Tolfenamic Acid 3, no gene assigned.
- Tolfenamic Acid 4 [cytosol] => Tolfenamic Acid 4 [extracellular space]. beta-glucuronidase reaction product export Tolfenamic Acid 4, no gene assigned.
- H+ [extracellular space] + N-(2-Hydroxymethyl-3-Chlorophenyl)-Anthranilic Acid [extracellular space] => H+ [cytosol] + N-(2-Hydroxymethyl-3-Chlorophenyl)-Anthranilic Acid [cytosol]. Glucuronate transport in via proton symport N-(2-Hydroxymethyl-3-Chlorophenyl)-Anthranilic Acid, no gene assigned.
- H+ [extracellular space] + N-(2-Hydroxymethyl-3-Chloro-4-Hydroxyphenyl)-Anthranilic Acid [extracellular space] => H+ [cytosol] + N-(2-Hydroxymethyl-3-Chloro-4-Hydroxyphenyl)-Anthranilic Acid [cytosol]. Glucuronate transport in via proton symport N-(2-Hydroxymethyl-3-Chloro-4-Hydroxyphenyl)-Anthranilic Acid, no gene assigned.
- H+ [extracellular space] + N-(2-Formyl-3-Chlorophenyl) Anthranilic Acid [extracellular space] => H+ [cytosol] + N-(2-Formyl-3-Chlorophenyl) Anthranilic Acid [cytosol]. Glucuronate transport in via proton symport N-(2-Formyl-3-Chlorophenyl) Anthranilic Acid, no gene assigned.
- H+ [extracellular space] + Tolfenamic Acid M4A [extracellular space] => H+ [cytosol] + Tolfenamic Acid M4A [cytosol]. Glucuronate transport in via proton symport Tolfenamic Acid M4A, no gene assigned.
- H+ [extracellular space] + N-(2-Methyl-3- Chloro-4-Hydroxyphenyl)-Anthranilic Acid [extracellular space] => H+ [cytosol] + N-(2-Methyl-3- Chloro-4-Hydroxyphenyl)-Anthranilic Acid [cytosol]. Glucuronate transport in via proton symport N-(2-Methyl-3- Chloro-4-Hydroxyphenyl)-Anthranilic Acid, no gene assigned.
- H+ [extracellular space] + Tolfenamic Acid M5A [extracellular space] => H+ [cytosol] + Tolfenamic Acid M5A [cytosol]. Glucuronate transport in via proton symport Tolfenamic Acid M5A, no gene assigned.
- H+ [extracellular space] + Tolfenamic Acid M5B [extracellular space] => H+ [cytosol] + Tolfenamic Acid M5B [cytosol]. Glucuronate transport in via proton symport Tolfenamic Acid M5B, no gene assigned.
- H+ [extracellular space] + N-(2-Carboxy-3-Chlorophenyl)-Anthranilic Acid [extracellular space] => H+ [cytosol] + N-(2-Carboxy-3-Chlorophenyl)-Anthranilic Acid [cytosol]. Glucuronate transport in via proton symport N-(2-Carboxy-3-Chlorophenyl)-Anthranilic Acid, no gene assigned.
- H+ [extracellular space] + N-(2-Methyl-3-Chloro-4-Metoxyphenyl)-Anthranilic Acid [extracellular space] => H+ [cytosol] + N-(2-Methyl-3-Chloro-4-Metoxyphenyl)-Anthranilic Acid [cytosol]. Glucuronate transport in via proton symport N-(2-Methyl-3-Chloro-4-Metoxyphenyl)-Anthranilic Acid, no gene assigned.
- Tolfenamic Acid [cytosol] => Tolfenamic Acid [extracellular space]. beta-glucuronidase reaction product export Tolfenamic Acid, no gene assigned.
- H+ [extracellular space] + Telmisartan Glucuronide [extracellular space] => H+ [cytosol] + Telmisartan Glucuronide [cytosol]. Glucuronate transport in via proton symport Telmisartan Glucuronide, no gene assigned.
- Telmisartan [cytosol] => Telmisartan [extracellular space]. beta-glucuronidase reaction product export Telmisartan, no gene assigned.
- thiomethyl-conjugate-acetaminophen [cytosol] => thiomethyl-conjugate-acetaminophen [extracellular space]. beta-glucuronidase reaction product export thiomethyl-conjugate-acetaminophen, no gene assigned.
- H+ [extracellular space] + Tolcapone N-Acetyl Amino Glucuronide [extracellular space] => H+ [cytosol] + Tolcapone N-Acetyl Amino Glucuronide [cytosol]. Glucuronate transport in via proton symport Tolcapone N-Acetyl Amino Glucuronide, no gene assigned.
- Tolcapone N-Acetyl Amino Metabolite [cytosol] => Tolcapone N-Acetyl Amino Metabolite [extracellular space]. beta-glucuronidase reaction product export Tolcapone N-Acetyl Amino Metabolite, no gene assigned.
- H+ [extracellular space] + Tolcapone Amine Glucuronide [extracellular space] => H+ [cytosol] + Tolcapone Amine Glucuronide [cytosol]. Glucuronate transport in via proton symport Tolcapone Amine Glucuronide, no gene assigned.
- Tolcapone Amine Derivative [cytosol] => Tolcapone Amine Derivative [extracellular space]. beta-glucuronidase reaction product export Tolcapone Amine Derivative, no gene assigned.
- H+ [extracellular space] + Tolcapone 3-Beta-D-Glucuronide [extracellular space] => H+ [cytosol] + Tolcapone 3-Beta-D-Glucuronide [cytosol]. Glucuronate transport in via proton symport Tolcapone 3-Beta-D-Glucuronide, no gene assigned.
- Tolcapone [cytosol] => Tolcapone [extracellular space]. beta-glucuronidase reaction product export Tolcapone?è, no gene assigned.
- Tempol Hydroxylamine [cytosol] => Tempol Hydroxylamine [extracellular space]. beta-glucuronidase reaction product export Tempol Hydroxylamine, no gene assigned.
- H+ [extracellular space] + Tempol 1-O-Glucuronide And 4-O-Glucoside [extracellular space] => H+ [cytosol] + Tempol 1-O-Glucuronide And 4-O-Glucoside [cytosol]. Glucuronate transport in via proton symport Tempol 1-O-Glucuronide And 4-O-Glucoside, no gene assigned.
- H+ [extracellular space] + Tempol 4-O-Glucuronide [extracellular space] => H+ [cytosol] + Tempol 4-O-Glucuronide [cytosol]. Glucuronate transport in via proton symport Tempol 4-O-Glucuronide, no gene assigned.
- Tempol 4-O-Glucoside [cytosol] => Tempol 4-O-Glucoside [extracellular space]. beta-glucuronidase reaction product export Tempol 4-O-Glucoside, no gene assigned.
- Phosphoenolpyruvate [cytosol] + Trehalose [extracellular space] => Pyruvate [cytosol] + alpha,alpha-Trehalose 6-phosphate [cytosol]. trehalose transport via PEP:Pyr PTS (EC 2.7.1.69), encoded by unknown gene and SAG0358_RS0102755 and SAG0358_RS0105470 and SAG0358_RS0102755. MetaNetX MNXR5126.
- H+ [extracellular space] + L-tryptophan [extracellular space] <=> H+ [cytosol] + L-tryptophan [cytosol]. L-tryptophan reversible transport via proton symport, no gene assigned. MetaNetX MNXR5145.
- H+ [extracellular space] + thiomethyl-sulphoxide-acetaminophen-glucuronide [extracellular space] => H+ [cytosol] + thiomethyl-sulphoxide-acetaminophen-glucuronide [cytosol]. Glucuronate transport in via proton symport thiomethyl-sulphoxide-acetaminophen-glucuronide, no gene assigned.
- H+ [extracellular space] + L-tyrosine [extracellular space] <=> H+ [cytosol] + L-tyrosine [cytosol]. L-tyrosine reversible transport via proton symport, no gene assigned. MetaNetX MNXR5180.
- H+ [extracellular space] + uracil [extracellular space] => H+ [cytosol] + uracil [cytosol]. uracil transport in via proton symport, encoded by SAG0358_RS0105820.
- ATP [cytosol] + H2O [cytosol] + L-valine [extracellular space] => ADP [cytosol] + H+ [cytosol] + phosphate [cytosol] + L-valine [cytosol]. L-valine transport via ABC system, encoded by 1154949.3.1768_24.peg or 1154949.3.1769_25.peg or 1154949.3.1770_26.peg or 1154949.3.1771_23.peg or 1154949.3.1772_22.peg. MetaNetX MNXR5322.
- H+ [extracellular space] + L-valine [extracellular space] <=> H+ [cytosol] + L-valine [cytosol]. L-valine reversible transport via proton symport, encoded by SAG0358_RS0109285 or SAG0358_RS0102045. MetaNetX MNXR5323.
- Sodium [extracellular space] + L-valine [extracellular space] => Sodium [cytosol] + L-valine [cytosol]. L-Valine Transport in via Sodium Symport, encoded by 1154949.3.1823_27.peg. MetaNetX MNXR105189.
- H+ [extracellular space] + Xanthine [extracellular space] => H+ [cytosol] + Xanthine [cytosol]. xanthine transport in via proton symport, encoded by 1154949.3.2254.peg.
- Chloride [extracellular space] <=> Chloride [cytosol]. Major Facilitator(MFS) TCDB:2.A.1.14.6, encoded by SAG0358_RS0108980 or SAG0358_RS0105980. MetaNetX MNXR1218.
- 1,4-Dihydroxy-2-naphthoate [extracellular space] <=> 1,4-Dihydroxy-2-naphthoate [cytosol]. Transport of 1,4-Dihydroxy-2-naphthoate, hypothetical reaction, no gene assigned.
- Cadmium [cytosol] + H+ [extracellular space] + potassium [extracellular space] <=> Cadmium [extracellular space] + H+ [cytosol] + potassium [cytosol]. cadmium transport out via antiport, reversible, encoded by SAG0358_RS0106600. MetaNetX MNXR79902.
- potassium [extracellular space] <=> potassium [cytosol]. potassium transport via uniport reversible (facilitated diffusion), no gene assigned. MetaNetX MNXR3189.
- H+ [extracellular space] + potassium [cytosol] => H+ [cytosol] + potassium [extracellular space]. potassium proton antiporter irreversible, encoded by (SAG0358_RS0109065 or SAG0358_RS0109255) or (SAG0358_RS0109060 or SAG0358_RS0109260).
- H+ [extracellular space] + potassium [extracellular space] + Zinc [cytosol] <=> H+ [cytosol] + potassium [cytosol] + Zinc [extracellular space]. Zinc transport out via antiport, encoded by SAG0358_RS0106600. MetaNetX MNXR27629.
- ATP [cytosol] + H2O [cytosol] + Zinc [extracellular space] => ADP [cytosol] + H+ [cytosol] + phosphate [cytosol] + Zinc [cytosol]. zinc transport via ABC system (EC 3.6.3.5), encoded by SAG0358_RS0102945 and SAG0358_RS0102940 and unknown gene. MetaNetX MNXR5385.
- ATP [cytosol] + Cu2+ [extracellular space] + H2O [cytosol] => ADP [cytosol] + Cu2+ [cytosol] + H+ [cytosol] + phosphate [cytosol]. Copper transport via ABC system (EC 3.6.3.4), encoded by SAG0358_RS0103215. MetaNetX MNXR19990.
- ATP [cytosol] + Cu2+ [cytosol] + H2O [cytosol] => ADP [cytosol] + Cu2+ [extracellular space] + H+ [cytosol] + phosphate [cytosol]. Copper export via ATPase (EC 3.6.3, 3.6.3.4), encoded by SAG0358_RS0103215. MetaNetX MNXR19990.
- H+ [extracellular space] + Hesperetin 3-O-Glucuronide (Aglycone Of Hesperidin) [extracellular space] => H+ [cytosol] + Hesperetin 3-O-Glucuronide (Aglycone Of Hesperidin) [cytosol]. Glucuronate transport in via proton symport Hesperetin 3-O-Glucuronide (Aglycone Of Hesperidin), no gene assigned.
- Hesperetin 3-O-Glucuronide (Aglycone Of Hesperidin) [cytosol] => Hesperetin 3-O-Glucuronide (Aglycone Of Hesperidin) [extracellular space]. beta-glucuronidase reaction product export Hesperetin 3-O-Glucuronide (Aglycone Of Hesperidin), no gene assigned.
- H+ [extracellular space] + Hesperetin 7-O-Glucuronide (Aglycone Of Hesperidin) [extracellular space] => H+ [cytosol] + Hesperetin 7-O-Glucuronide (Aglycone Of Hesperidin) [cytosol]. Glucuronate transport in via proton symport Hesperetin 7-O-Glucuronide (Aglycone Of Hesperidin), no gene assigned.
- Hesperetin 7-O-Glucuronide (Aglycone Of Hesperidin) [cytosol] => Hesperetin 7-O-Glucuronide (Aglycone Of Hesperidin) [extracellular space]. beta-glucuronidase reaction product export Hesperetin 7-O-Glucuronide (Aglycone Of Hesperidin), no gene assigned.
- ATP [cytosol] + H2O [cytosol] + magnesium [extracellular space] => ADP [cytosol] + H+ [cytosol] + magnesium [cytosol] + phosphate [cytosol]. magnesium transport via ABC system (EC 3.6.3.2), no gene assigned. MetaNetX MNXR3513.
- magnesium [cytosol] <=> magnesium [extracellular space]. magnesium transport in/out via permease (no H+), encoded by (WP_000812121.1 or QOR44_RS04195 [WP_000634649.1]) or (SAG0358_RS0109640 or SAG0358_RS0105205 or SAG0358_RS0106440). MetaNetX MNXR3516.
- ATP [cytosol] + H2O [cytosol] + D-ribose [cytosol] => ADP [cytosol] + H+ [cytosol] + phosphate [cytosol] + D-ribose [extracellular space]. D-ribose transport out via ABC system, encoded by SAG0358_RS0105675 and SAG0358_RS0105670 and SAG0358_RS0105680 and SAG0358_RS0105665. MetaNetX MNXR69860.
- ATP [cytosol] + H2O [cytosol] + D-ribose [extracellular space] => ADP [cytosol] + H+ [cytosol] + phosphate [cytosol] + D-ribose [cytosol]. D-ribose transport via ABC system (EC 3.6.3.17), encoded by SAG0358_RS0105680 and SAG0358_RS0105670 and SAG0358_RS0105675 and SAG0358_RS0105665. MetaNetX MNXR69860.
- H+ [extracellular space] + N-(2-Methyl-3-Chloro-5-Hydroxyphenyl)-Anthranilic Acid [extracellular space] => H+ [cytosol] + N-(2-Methyl-3-Chloro-5-Hydroxyphenyl)-Anthranilic Acid [cytosol]. Glucuronate transport in via proton symport N-(2-Methyl-3-Chloro-5-Hydroxyphenyl)-Anthranilic Acid, no gene assigned.
- N-(2-Methyl-3-Chloro-5-Hydroxyphenyl)-Anthranilic Acid [cytosol] => N-(2-Methyl-3-Chloro-5-Hydroxyphenyl)-Anthranilic Acid [extracellular space]. beta-glucuronidase reaction product export N-(2-Methyl-3-Chloro-5-Hydroxyphenyl)-Anthranilic Acid, no gene assigned.